L-tyrosine degradation I in an organism or community that the file does not name
Subsystem of GCA_900106755.1 (dienerlab/2026_strain_course), a genome-scale metabolic model of an organism or community that the file does not name. It holds 13 reactions and 5 genes.

1. 4-fumarylacetoacetate fumarylhydrolase, EC 3.7.1.2
   H2O + Fumarylacetoacetate => H+ + Fumarate + Acetoacetate  (cytosol)
   Genes: FNNN01000001_1_305

2. methionine aminotransferase, EC 2.6.1.1, 2.6.1.57, 2.6.1.5, 2.6.1.27
   L-Tyrosine + 4-methylthio 2-oxobutyrate <=> L-Methionine + p-hydroxyphenylpyruvate  (cytosol)
   Genes: FNNN01000009_1_19 or FNNN01000012_1_46 or FNNN01000016_1_29 or FNNN01000024_1_76

3. 2-keto-4-methylthiobutyrate transamination, EC 2.6.1.1, 2.6.1.57, 2.6.1.27
   L-Glutamate + 4-methylthio 2-oxobutyrate <=> 2-Oxoglutarate + L-Methionine  (cytosol)
   Genes: FNNN01000009_1_19 or FNNN01000012_1_46 or FNNN01000016_1_29 or FNNN01000024_1_76

4. L-Aspartate:2-oxoglutarate aminotransferase, EC 2.6.1.1, 2.6.1.57, 2.6.1.27
   2-Oxoglutarate + L-Aspartate <=> L-Glutamate + Oxaloacetate  (cytosol)
   Genes: FNNN01000009_1_19 or FNNN01000012_1_46 or FNNN01000016_1_29 or FNNN01000024_1_76

5. L-Tryptophan:2-oxoglutarate aminotransferase, EC 2.6.1.1, 2.6.1.57, 2.6.1.27
   2-Oxoglutarate + L-Tryptophan <=> L-Glutamate + Indolepyruvate  (cytosol)
   Genes: FNNN01000009_1_19 or FNNN01000012_1_46 or FNNN01000016_1_29 or FNNN01000024_1_76

6. L-Phenylalanine:2-oxoglutarate aminotransferase, EC 2.6.1.1, 2.6.1.57, 2.6.1.27
   2-Oxoglutarate + L-Phenylalanine <=> L-Glutamate + Phenylpyruvate  (cytosol)
   Genes: FNNN01000009_1_19 or FNNN01000012_1_46 or FNNN01000016_1_29 or FNNN01000024_1_76

7. L-Tyrosine:2-oxoglutarate aminotransferase, EC 2.6.1.1, 2.6.1.57, 2.6.1.27
   2-Oxoglutarate + L-Tyrosine <=> L-Glutamate + p-hydroxyphenylpyruvate  (cytosol)
   Genes: FNNN01000009_1_19 or FNNN01000012_1_46 or FNNN01000016_1_29 or FNNN01000024_1_76

8. L-Cysteine:2-oxoglutarate aminotransferase, EC 2.6.1.1, 2.6.1.57, 2.6.1.27
   2-Oxoglutarate + L-Cysteine <=> L-Glutamate + Mercaptopyruvate  (cytosol)
   Genes: FNNN01000009_1_19 or FNNN01000012_1_46 or FNNN01000016_1_29 or FNNN01000024_1_76

9. L-Cysteate:2-oxoglutarate aminotransferase, EC 2.6.1.1, 2.6.1.57, 2.6.1.27
   2-Oxoglutarate + L-Cysteate <=> L-Glutamate + 3-Sulfopyruvate  (cytosol)
   Genes: FNNN01000009_1_19 or FNNN01000012_1_46 or FNNN01000016_1_29 or FNNN01000024_1_76

10. 3-Sulfino-L-alanine:2-oxoglutarate aminotransferase, EC 2.6.1.1, 2.6.1.57, 2.6.1.27
   2-Oxoglutarate + 3-Sulfinoalanine <=> L-Glutamate + 3-Sulfinopyruvate  (cytosol)
   Genes: FNNN01000009_1_19 or FNNN01000012_1_46 or FNNN01000016_1_29 or FNNN01000024_1_76

11. 5-Hydroxy-L-tryptophan:2-oxoglutarate aminotransferase, EC 2.6.1.1, 2.6.1.57, 2.6.1.27
   2-Oxoglutarate + 5-Hydroxy-L-tryptophan <=> L-Glutamate + 5-Hydroxyindolepyruvate  (cytosol)
   Genes: FNNN01000009_1_19 or FNNN01000012_1_46 or FNNN01000016_1_29 or FNNN01000024_1_76

12. L-erythro-4-Hydroxyglutamate:2-oxoglutarate aminotransferase, EC 2.6.1.1, 2.6.1.57, 2.6.1.27
   2-Oxoglutarate + (2S,4R)-2-amino-4-hydroxypentanedioate <=> L-Glutamate + (2R)-2-hydroxy-4-oxopentanedioate  (cytosol)
   Genes: FNNN01000009_1_19 or FNNN01000012_1_46 or FNNN01000016_1_29 or FNNN01000024_1_76

13. L-arogenate:2-oxoglutarate aminotransferase, EC 2.6.1.1, 2.6.1.57, 2.6.1.27
   Oxaloacetate + Pretyrosine <=> L-Aspartate + Prephenate  (cytosol)
   Genes: FNNN01000009_1_19 or FNNN01000012_1_46 or FNNN01000016_1_29 or FNNN01000024_1_76